formaldehyde oxidation I in an organism or community that the file does not name
Subsystem of SRR22360832_bin.28 (ParkinsonLab/Chicken_microbiome), a genome-scale metabolic model of an organism or community that the file does not name. It holds 4 reactions and 1 gene.

1. D-glucose-6-phosphate aldose-ketose-isomerase (rxn00558_c0), EC 5.3.1.9
   D-glucose-6-phosphate <=> D-fructose-6-phosphate  (cytosol)
   Genes: k141_104357_9557_10918
   KEGG R00771; MetaNetX MNXR106678

2. beta-D-Glucose 6-phosphate ketol-isomerase (rxn02380_c0), EC 5.3.1.9
   beta-D-Glucose 6-phosphate <=> D-fructose-6-phosphate  (cytosol)
   Genes: k141_104357_9557_10918

3. alpha-D-Glucose 6-phosphate ketol-isomerase (rxn01977_c0), EC 5.3.1.9
   D-glucose-6-phosphate <=> beta-D-Glucose 6-phosphate  (cytosol)
   Genes: k141_104357_9557_10918

4. alpha-D-Glucose 6-phosphate ketol-isomerase (rxn15364_c0), EC 5.3.1.9
   6-O-phosphonato-alpha-D-glucopyranose <=> 6-O-phosphonato-beta-D-fructofuranose  (cytosol)
   Genes: k141_104357_9557_10918